NP_bin_6_pep (JianfengLiu1/Biohydrogen_GEMs_iMeta): Folate Metabolism
Organism: an organism or community that the file does not name
10 reactions and 6 genes.
The model file names no subsystems; reactions are grouped by the subsystem or pathway that their identifiers have in BiGG, VMH, KEGG or MetaCyc, so a group may be only a fragment of its pathway.

reaction | equation | compartment | EC | gene rule | PMID
AKP1: Alkaline phosphatase  Dihydroneopterin | 2-Amino-4-hydroxy-6-(erythro-1,2,3-trihydroxypropyl)dihydropteridine triphosphate + 3 H2O -> Dihydroneopterin + 2 H+ + 3 Phosphate | cytosol | 3.1.3.1 | - | -
HPPK: 2-amino-4-hydroxy-6-hydroxymethyldihydropteridine diphosphokinase | 2 Amino 4 hydroxy 6 hydroxymethyl 7 8 dihydropteridine + ATP -> 2 Amino 4 hydroxy 6 hydroxymethyl 7 8 dihydropteridine diphosphate + AMP + H+ | cytosol | - | NP_bin_6_GM000104 | -
FOLD3: Dihydropteroate synthase | 2 Amino 4 hydroxy 6 hydroxymethyl 7 8 dihydropteridine diphosphate + 4-Aminobenzoate -> Dihydropteroate + Diphosphate | cytosol | 2.5.1.15 | NP_bin_6_GM000106 | -
MTHFD: Methylenetetrahydrofolate dehydrogenase (NADP) | 5,10-Methylenetetrahydrofolate + NADP+ <-> 5,10-Methenyltetrahydrofolate + NADPH | cytosol | 1.5.1.5 | NP_bin_6_GM000918 | -
MTHFC: Methenyltetrahydrofolate cyclohydrolase | H2O + 5,10-Methenyltetrahydrofolate <-> 10-Formyltetrahydrofolate + H+ | cytosol | 1.5.1.15, 3.5.4.9 | NP_bin_6_GM000918 | -
THFAT: Tetrahydrofolate aminomethyltransferase | H2O + 5,10-Methenyltetrahydrofolate -> 5-Formyltetrahydrofolate + H+ | cytosol | 2.1.2.10 | NP_bin_6_GM001413 | -
FTHFCL: 5 formethyltetrahydrofolate cyclo ligase | 5-Formyltetrahydrofolate + ATP -> ADP + 5,10-Methenyltetrahydrofolate + Phosphate | cytosol | 6.3.3.2 | - | -
GLUFT: 5-Formyltetrahydrofolate | 5-Formyltetrahydrofolate + L-Glutamate -> N-Formyl-L-glutamate + 5,6,7,8-Tetrahydrofolate | cytosol | 2.1.2.5 | - | -
FTHFLi: Formate-tetrahydrofolate ligase | ATP + Formate + 5,6,7,8-Tetrahydrofolate -> 10-Formyltetrahydrofolate + ADP + Phosphate | cytosol | 6.3.4.3 | NP_bin_6_GM000916 | -
MTHFR3: 5 10 methylenetetrahydrofolatereductase  NADPH | 2 H+ + 5,10-Methylenetetrahydrofolate + NADPH -> 5-Methyltetrahydrofolate + NADP+ | cytosol | 1.5.1.20 | NP_bin_6_GM001353 | -

Genes: NP_bin_6_GM000106, NP_bin_6_GM000916, NP_bin_6_GM000104, NP_bin_6_GM000918, NP_bin_6_GM001353, NP_bin_6_GM001413